One subsystem of P2_C2 (Mvgnu/glyclact), a genome-scale metabolic model of an organism or community that the file does not name: 4 reactions and 6 genes.
The model file names no subsystems; reactions are grouped by the subsystem or pathway that their identifiers have in BiGG, VMH, KEGG or MetaCyc, so a group may be only a fragment of its pathway.

1. Glycerol-3-phosphate dehydrogenase (FAD), EC 1.1.5.3, 1.1.99.5
   FAD + Glycerol 3-phosphate <=> Dihydroxyacetone phosphate + FADH2  (cytosol)
   Genes: IIHBOHIA_00214

2. Inositol 2-dehydrogenase, EC 1.1.1.18
   Myo-Inositol + NAD+ => 2-Inosose + H+ + NADH  (cytosol)
   Genes: IIHBOHIA_03527 or IIHBOHIA_03818 or IIHBOHIA_04005

3. 3-oxoacid CoA-transferase (Succinyl-CoA: acetoacetate), EC 2.8.3.5
   Acetoacetate + Succinyl-CoA <=> Acetoacetyl-CoA + Succinate  (cytosol)
   Genes: IIHBOHIA_00132 or IIHBOHIA_00133 or (IIHBOHIA_00132 and IIHBOHIA_00133)

4. Vinylacetyl-CoA Delta-isomerase, EC 5.3.3.3
   Vinylacetyl-CoA <=> Crotonoyl-CoA  (cytosol)

Genes: IIHBOHIA_00214, IIHBOHIA_03527, IIHBOHIA_03818, IIHBOHIA_04005, IIHBOHIA_00132, IIHBOHIA_00133

Subsystem: Central Metabolism